Pathway: Sulfur relay system - Helicobacter pylori Aklavik117
KEGG pathway hpya04122
Organism: Helicobacter pylori Aklavik117 (Prokaryotes > Bacteria > Campylobacterota > Helicobacter)
The steps and any description are KEGG's general ones. This genome's genes are matched to them by orthology.
Class: Genetic Information Processing > Folding, sorting and degradation

Interactions and regulation (reference wiring, genes placed by orthology):
  HPAKL117_03820 [moaD] activates HPAKL117_03815 [MOCS2B].

Genes:
  HPAKL117_01110: cysteine desulfurase [K04487; EC 2.8.1.7]
  mnmA (HPAKL117_06345): tRNA-specific 2-thiouridylase MnmA [K00566; EC 2.8.1.13]
  HPAKL117_00055: hypothetical protein [K00566; EC 2.8.1.13]
  HPAKL117_03815: molybdopterin converting factor, subunit 2 [K03635; EC 2.8.1.12]
  moaA (HPAKL117_03660): molybdenum cofactor biosynthesis protein A [K03639; EC 4.1.99.22]
  HPAKL117_03820: molybdopterin converting factor subunit 1 MoaD [K03636]
  moaC (HPAKL117_03805): molybdenum cofactor biosynthesis protein MoaC [K03637; EC 4.6.1.17]
  mogA (HPAKL117_03810): molybdenum cofactor biosynthesis protein MogA [K03831; EC 2.7.7.75]
